Valine, leucine and isoleucine biosynthesis in an organism or community that the file does not name
Subsystem of bin94.mdl (vicru93/Community-scale-metabolic-modelling-in-AD), a genome-scale metabolic model of an organism or community that the file does not name. It holds 14 reactions and 22 genes.
The model file names no subsystems; reactions are grouped by the subsystem or pathway that their identifiers have in BiGG, VMH, KEGG or MetaCyc, so a group may be only a fragment of its pathway.

1. (R)-2,3-Dihydroxy-3-methylpentanoate:NADP+ oxidoreductase (isomerizing), EC 1.1.1.86
   NADP + 2,3-Dihydroxy-3-methylvalerate <-> NADPH + H+ + (R)-3-Hydroxy-3-methyl-2-oxopentanoate  (cytosol)
   Genes: bin94.fa_assembly.RAST.CDS.749 or (bin94.fa_assembly.RAST.CDS.749 and bin94.fa_assembly.RAST.CDS.749_mRNA)

2. (S)-2-Aceto-2-hydroxybutanoate:NADP+ oxidoreductase (isomerizing), EC 1.1.1.86, 5.4.99.3
   2-Aceto-2-hydroxybutanoate <-> (R)-3-Hydroxy-3-methyl-2-oxopentanoate  (cytosol)
   Genes: bin94.fa_assembly.RAST.CDS.749 or (bin94.fa_assembly.RAST.CDS.749 and bin94.fa_assembly.RAST.CDS.749_mRNA)

3. 3-Isopropylmalate hydro-lyase, EC 4.2.1.33
   3-Isopropylmalate <-> H2O + 2-Isopropylmaleate  (cytosol)
   Genes: bin94.fa_assembly.RAST.CDS.752_mRNA and bin94.fa_assembly.RAST.CDS.753 and bin94.fa_assembly.RAST.CDS.753_mRNA and bin94.fa_assembly.RAST.CDS.958_mRNA and bin94.fa_assembly.RAST.CDS.958 and bin94.fa_assembly.RAST.CDS.752

4. 2-Isopropylmalate hydro-lyase, EC 4.2.1.33
   2-Isopropylmalate <-> H2O + 2-Isopropylmaleate  (cytosol)
   Genes: (bin94.fa_assembly.RAST.CDS.958_mRNA and bin94.fa_assembly.RAST.CDS.753_mRNA and bin94.fa_assembly.RAST.CDS.958 and bin94.fa_assembly.RAST.CDS.753) or (bin94.fa_assembly.RAST.CDS.752_mRNA and bin94.fa_assembly.RAST.CDS.752)

5. 3-Isopropylmalate:NAD+ oxidoreductase, EC 1.1.1.85
   NAD + 3-Isopropylmalate <-> NADH + H+ + 2-isopropyl-3-oxosuccinate  (cytosol)
   Genes: bin94.fa_assembly.RAST.CDS.755 and bin94.fa_assembly.RAST.CDS.959_mRNA and bin94.fa_assembly.RAST.CDS.959 and bin94.fa_assembly.RAST.CDS.755_mRNA

6. 2-Oxo-4-methyl-3-carboxypentanoate decarboxylation
   H+ + 2-isopropyl-3-oxosuccinate -> CO2 + 4MOP  (cytosol)

7. (R)-2,3-Dihydroxy-3-methylpentanoate hydro-lyase, EC 4.2.1.9
   2,3-Dihydroxy-3-methylvalerate -> H2O + 3MOP  (cytosol)
   Genes: bin94.fa_assembly.RAST.CDS.746_mRNA and bin94.fa_assembly.RAST.CDS.746

8. (2R,3S)-3-methylmalate:NAD+ oxidoreductase, EC 1.1.1.85
   NADH + CO2 + 2-Oxobutyrate <-> NAD + D-erythro-3-Methylmalate  (cytosol)
   Genes: bin94.fa_assembly.RAST.CDS.755 and bin94.fa_assembly.RAST.CDS.959_mRNA and bin94.fa_assembly.RAST.CDS.959 and bin94.fa_assembly.RAST.CDS.755_mRNA

9. (R)-2,3-Dihydroxy-3-methylbutanoate:NADP+ oxidoreductase (isomerizing), EC 1.1.1.86
   NADP + 2,3-Dihydroxy-isovalerate <-> NADPH + H+ + 2-Oxo-3-hydroxyisovalerate  (cytosol)
   Genes: bin94.fa_assembly.RAST.CDS.749 or (bin94.fa_assembly.RAST.CDS.749 and bin94.fa_assembly.RAST.CDS.749_mRNA)

10. rxn05109, EC 2.3.1.182
   H2O + Pyruvate + Acetyl-CoA -> CoA + H+ + D-Citramalate  (cytosol)
   Genes: bin94.fa_assembly.RAST.CDS.754 and bin94.fa_assembly.RAST.CDS.754_mRNA

11. pyruvate:2-oxobutanoate acetaldehydetransferase (decarboxylating), EC 2.2.1.6
   Pyruvate + H+ + 2-Oxobutyrate -> CO2 + 2-Aceto-2-hydroxybutanoate  (cytosol)
   Genes: bin94.fa_assembly.RAST.CDS.748 and bin94.fa_assembly.RAST.CDS.748_mRNA and bin94.fa_assembly.RAST.CDS.747_mRNA and bin94.fa_assembly.RAST.CDS.747

12. pyruvate:pyruvate acetaldehydetransferase (decarboxylating), EC 4.1.3.18, 2.2.1.6
   2 Pyruvate + H+ -> CO2 + (2S)-2-hydroxy-2-methyl-3-oxobutanoate  (cytosol)
   Genes: bin94.fa_assembly.RAST.CDS.748 and bin94.fa_assembly.RAST.CDS.748_mRNA and bin94.fa_assembly.RAST.CDS.747_mRNA and bin94.fa_assembly.RAST.CDS.747

13. (R)-2,3-Dihydroxy-3-methylbutanoate hydro-lyase, EC 4.2.1.9
   (2R)-2,3-dihydroxy-3-methylbutanoate -> H2O + 3-Methyl-2-oxobutanoate  (cytosol)
   Genes: bin94.fa_assembly.RAST.CDS.746_mRNA and bin94.fa_assembly.RAST.CDS.746

14. acetyl-CoA:3-methyl-2-oxobutanoate C-acetyltransferase (thioester-hydrolysing, carboxymethyl-forming), EC 4.1.3.12, 2.3.3.13
   H2O + Acetyl-CoA + 3-Methyl-2-oxobutanoate -> CoA + H+ + 2-Isopropylmalate  (cytosol)
   Genes: bin94.fa_assembly.RAST.CDS.750_mRNA and bin94.fa_assembly.RAST.CDS.750